E. coli iJR904 (bioasp/meneco-pp), a genome-scale metabolic model of an organism or community that the file does not name: subsystems with one or two reactions
The model file names no subsystems; reactions are grouped by the subsystem or pathway that their identifiers have in BiGG, VMH, KEGG or MetaCyc, so a group may be only a fragment of its pathway.

Alternate Carbon
1. Trans-aconitate methyltransferase (ACONMT), EC 2.1.1.144
   acon-T + S-Adenosyl-L-methionine -> E-3-carboxy-2-pentenedioate 6-methyl ester + S-Adenosyl-L-homocysteine  (cytosol)

Purine catabolism
1. ALLTAH
   Allantoate + H2O -> Urea CH4N2O + (-)-Ureidoglycolate  (cytosol)

Purine metabolism
1. Allantoin transport in via proton symport (ALLTNt2r)
   Allantoin [extraorganism] + H+ [extraorganism] <-> H+ [cytosol] + Allantoin [cytosol]

ARG transport
1. Arginine/ornithine antiporter (ARGORNt7)
   arg-L [extraorganism] + Ornithine [cytosol] <-> Ornithine [extraorganism] + arg-L [cytosol]

Biomass and maintenance functions
1. ATP maintenance requirement (ATPM), EC 3.6.1.15, 3.6.1.3, 3.6.1.5
   ATP C10H12N5O13P3 + H2O -> ADP C10H12N5O10P2 + H+ + Phosphate  (cytosol)

Glycine, serine and threonine metabolism
1. Betaine-aldehyde dehydrogenase (BETALDHx), EC 1.2.1.8
   Betaine aldehyde + H2O + Nicotinamide adenine dinucleotide -> 2 H+ + Glycine betaine + Nicotinamide adenine dinucleotide - reduced  (cytosol)

ROS Detoxification
1. Catalase (CAT), EC 1.11.1.21, 1.11.1.6
   2 Hydrogen peroxide -> 2 H2O + O2  (cytosol)
2. Superoxide dismutase (SPODM), EC 1.15.1.1
   2 H+ + 2 Superoxide anion -> Hydrogen peroxide + O2  (cytosol)

Sulfite metabolism
1. Cyanide sulfurtransferase (CYANST), EC 2.8.1.1
   Hydrogen cyanide + Thiosulfate -> Sulfite + Thiocyanate + H+  (cytosol)

Secondary transporters
1. 2-dehydro-3-deoxy-D-gluconate transport via proton symport, reversible (DDGLCNt2r)
   2-Dehydro-3-deoxy-D-gluconate [extraorganism] + H+ [extraorganism] <-> H+ [cytosol] + 2-Dehydro-3-deoxy-D-gluconate [cytosol]

Heme synthesis
1. G1SATi
   L-Glutamate 1-semialdehyde -> 5-Amino-4-oxopentanoate  (cytosol)

Galactose metabolism
1. GALU
   D-Glucose 1-phosphate + H+ + UTP C9H11N2O15P3 <-> UDPglucose + Diphosphate  (cytosol)

Glycine, serine, alanine, and threonine metabolism
1. GHMT2
   ser-L + 5,6,7,8-Tetrahydrofolate -> 5,10-Methylenetetrahydrofolate + H2O + Glycine  (cytosol)
2. THRAr
   thr-L <-> Acetaldehyde + Glycine  (cytosol)

Methylglyoxal Metabolism
1. Hydroxyacylglutathione hydrolase (GLYOX), EC 3.1.2.6
   H2O + (R)-S-Lactoylglutathione -> Reduced glutathione + H+ + lac-D  (cytosol)
2. Lactoylglutathione lyase (LGTHL), EC 4.4.1.5
   Reduced glutathione + Methylglyoxal -> (R)-S-Lactoylglutathione  (cytosol)

Energy Metabolism
1. Hydrogenase (menaquinone8: 2 protons) (HYD2)
   Hydrogen [cytosol] + 2 H+ [cytosol] + Menaquinone 8 [cytosol] -> 2 H+ [extraorganism] + Menaquinol 8 [cytosol]

Ubiquinone and other terpenoid-quinone biosynthesis
1. ICHORSi
   Chorismate -> Isochorismate  (cytosol)

Polyprenyl Metabolism
1. 2C-methyl-D-erythritol 2,4 cyclodiphosphate dehydratase (MECDPDH)
   2-C-methyl-D-erythritol 2,4-cyclodiphosphate + H+ -> H2O + 1-hydroxy-2-methyl-2-(E)-butenyl 4-diphosphate  (cytosol)

Propanoate metabolism
1. MICITD
   Cis-2-Methylaconitate + H2O -> Methylisocitrate  (cytosol)

Oxidoreduction of electron transfer metabolites
1. NADH dehydrogenase (ubiquinone-8 & 3.5 protons) (NADH6), EC 1.6.5.3
   4.5 H+ [cytosol] + Nicotinamide adenine dinucleotide - reduced [cytosol] + Ubiquinone-8 [cytosol] -> 3.5 H+ [extraorganism] + Nicotinamide adenine dinucleotide [cytosol] + Ubiquinol-8 [cytosol]

ORN transport
1. Ornithine transport via ABC system (ORNabc), EC 3.6.3.21
   ATP C10H12N5O13P3 [cytosol] + H2O [cytosol] + Ornithine [extraorganism] -> ADP C10H12N5O10P2 [cytosol] + H+ [cytosol] + Phosphate [cytosol] + Ornithine [cytosol]

Phenylalanine metabolism
1. Phenethylamine oxidase (PEAMNO), EC 1.4.3.21, 1.4.3.22, 1.4.3.4
   H2O + O2 + Phenethylamine -> Hydrogen peroxide + Ammonium + Phenylacetaldehyde  (cytosol)

Peptidoglycan Metabolism
1. Peptidoglycan subunit synthesis (PPTGS)
   Undecaprenyl-diphospho-N-acetylmuramoyl-(N-acetylglucosamine)-L-ala-D-glu-meso-2,6-diaminopimeloyl-D-ala-D-ala -> H+ + Peptidoglycan subunit of Escherichia coli + Undecaprenyl diphosphate  (cytosol)

Purine synthesis
1. PRASCS
   5-amino-1-(5-phospho-D-ribosyl)imidazole-4-carboxylate + asp-L + ATP C10H12N5O13P3 <-> ADP C10H12N5O10P2 + H+ + Phosphate + (S)-2-[5-Amino-1-(5-phospho-D-ribosyl)imidazole-4-carboxamido]succinate  (cytosol)

Fructose and mannose metabolism
1. L-rhamnose transport via proton symport (RMNt)
   H+ [extraorganism] + L-Rhamnose [extraorganism] -> H+ [cytosol] + L-Rhamnose [cytosol]

PEP-dependent transporter
1. D-sorbitol transport via PEP:Pyr PTS (SBTpts)
   Phosphoenolpyruvate [cytosol] + sbt-D [extraorganism] -> D-Sorbitol 6-phosphate [cytosol] + Pyruvate [cytosol]

Selenoamino acid metabolism
1. Selenophosphate synthase (SELNPS), EC 2.7.9.3
   ATP C10H12N5O13P3 + H2O + Selenide -> Selenophosphate + Phosphate + AMP C10H12N5O7P  (cytosol)

SUCC transport
1. Succinate transport via ABC system (SUCCabc)
   ATP C10H12N5O13P3 [cytosol] + H2O [cytosol] + Succinate [extraorganism] -> ADP C10H12N5O10P2 [cytosol] + Succinate [cytosol] + H+ [cytosol] + Phosphate [cytosol]

FUM transport
1. Succinate:fumarate antiporter (SUCFUMt)
   Fumarate [extraorganism] + Succinate [cytosol] <-> Succinate [extraorganism] + Fumarate [cytosol]

Thiamine metabolism
1. TMKr
   ATP C10H12N5O13P3 + Thiamin <-> ADP C10H12N5O10P2 + H+ + Thiamin monophosphate  (cytosol)

Starch and sucrose metabolism
1. Alpha,alpha-trehalase (TREHe), EC 3.2.1.28
   H2O + Trehalose -> 2 glc-D  (extraorganism)

Glyoxylate and dicarboxylate metabolism
1. TRSAR
   2-Hydroxy-3-oxopropanoate + H+ + Nicotinamide adenine dinucleotide - reduced -> Nicotinamide adenine dinucleotide + (R)-Glycerate  (cytosol)

Nitrogen metabolism
1. Ureidoglycolate hydrolase (UGLYCH), EC 3.5.1.116, 3.5.3.19
   H2O + 2 H+ + (-)-Ureidoglycolate -> CO2 + 2 Ammonium + Glyoxylate  (cytosol)